A KEGG organism pathway
Organism: Enterococcus faecium ATCC 8459 = NRRL B-2354 (Prokaryotes > Bacteria > Bacilli > Enterococcus)
The steps and any description are KEGG's general ones. This genome's genes are matched to them by orthology.

[Genes]
- M7W_1233: Aspartate racemase [K01779; EC 5.1.1.13]

Name of this pathway: Nonribosomal peptide structures - Enterococcus faecium ATCC 8459 = NRRL B-2354
KEGG pathway efm01054
Class: Metabolism > Metabolism of terpenoids and polyketides
